One subsystem of The Consensus Genome-Scale Metabolic Model of Yeast (hongzhonglu/digital_cell_course), a genome-scale metabolic model of Saccharomyces cerevisiae S288C: 14 reactions and 16 genes.

1. 1-pyrroline-5-carboxylate dehydrogenase, EC 1.2.1.88
   1-pyrroline-5-carboxylate + 2 H2O + NAD → H+ + L-glutamate + NADH  (mitochondrion)
   Genes: PUT2 [YHR037W]
   Evidence: PMID 387737
   Note: rxnDirection curated (PR #227)

2. L-alanine transaminase, EC 2.6.1.2
   2-oxoglutarate + L-alanine ⇌ L-glutamate + pyruvate  (mitochondrion)
   Genes: ALT1 [YLR089C]

3. alanine glyoxylate aminotransferase, EC 2.6.1.44
   glyoxylate + L-alanine → L-glycine + pyruvate  (cytoplasm)
   Genes: AGX1 [YFL030W]

4. aspartate transaminase, EC 2.6.1.1
   2-oxoglutarate + L-aspartate ⇌ L-glutamate + oxaloacetate  (peroxisome)
   Genes: AAT2 [YLR027C]
   Evidence: PMID 9288922

5. Monoamide of a dicarboxylic acid amidohydrolase, EC 3.5.1.3
   H2O + 2-Oxoglutaramate ⇌ 2-oxoglutarate + ammonium  (cytoplasm)
   Genes: NIT3 [YLR351C]
   Note: added after new annotation (PR #142)

6. 4-aminobutyrate transaminase, EC 2.6.1.19
   2-oxoglutarate + gamma-aminobutyrate → L-glutamate + succinic semialdehyde  (cytoplasm)
   Genes: UGA1 [YGR019W]
   Evidence: PMID 10590462

7. aspartate transaminase, EC 2.6.1.1
   2-oxoglutarate + L-aspartate ⇌ L-glutamate + oxaloacetate  (cytoplasm)
   Genes: AAT2 [YLR027C]
   Evidence: PMID 1859361

8. glutamate decarboxylase, EC 4.1.1.15
   H+ + L-glutamate → CO2 + gamma-aminobutyrate  (cytoplasm)
   Genes: GAD1 [YMR250W]
   Evidence: PMID 11031268

9. glutamine synthetase, EC 6.3.1.2
   ammonium + ATP + L-glutamate → ADP + H+ + L-glutamine + phosphate  (cytoplasm)
   Genes: GLN1 [YPR035W]
   Evidence: PMID 9611819

10. asparagine synthase (glutamine-hydrolysing), EC 6.3.5.4
   ATP + H2O + L-aspartate + L-glutamine → AMP + diphosphate + H+ + L-asparagine + L-glutamate  (cytoplasm)
   Genes: ASN2 [YGR124W] or ASN1 [YPR145W]
   Evidence: PMID 9881155

11. L-asparaginase, EC 3.5.1.1
   H2O + L-asparagine → ammonium + L-aspartate  (cytoplasm)
   Genes: ASP1 [YDR321W]
   Evidence: PMID 8026756

12. glutamine-fructose-6-phosphate transaminase, EC 2.6.1.16
   D-fructose 6-phosphate + L-glutamine → alpha-D-glucosamine 6-phosphate + L-glutamate  (cytoplasm)
   Genes: YMR084W or GFA1 [YKL104C]
   Evidence: PMID 2656689
   Note: alternative MetaNetX ID MNXR124393 (PR #220)

13. succinate-semialdehyde dehydrogenase (NADP), EC 1.2.1.16
   H2O + NADP(+) + succinic semialdehyde → 2 H+ + NADPH + succinate  (cytoplasm)
   Genes: UGA2 [YBR006W]
   Evidence: PMID 11031268

14. glutamate dehydrogenase (NADP), EC 1.4.1.4
   2-oxoglutarate + ammonium + H+ + NADPH → H2O + L-glutamate + NADP(+)  (cytoplasm)
   Genes: GDH3 [YAL062W] or GDH1 [YOR375C]

Subsystem: Alanine, aspartate and glutamate metabolism